oleate beta-oxidation in Serinicoccus marinus
Subsystem of Serinicoccus-marinus (paromita98/RECONSTRUCTION-OF-GENOME-SCALE-METABOLIC-MODEL), a genome-scale metabolic model of Serinicoccus marinus. It holds 113 reactions and 8 genes.

reaction | equation | compartment | EC | gene rule | PMID
Succinyl-CoA:acetyl-CoA C-acyltransferase | CoA + 3-Oxoadipyl-CoA -> Acetyl-CoA + Succinyl-CoA | cytosol | 2.3.1.9, 2.3.1.16 | NZ_CP043808_1_2551709_2550459 or NZ_CP043808_1_568861_567644 | -
Acetyl-CoA:acetyl-CoA C-acetyltransferase | 2 Acetyl-CoA <-> CoA + Acetoacetyl-CoA | cytosol | 2.3.1.9 | NZ_CP043808_1_1685026_1683836 or NZ_CP043808_1_2551709_2550525 or NZ_CP043808_1_568861_567644 | -
(S)-3-Hydroxybutanoyl-CoA:NAD+ oxidoreductase | NAD + (S)-3-Hydroxybutyryl-CoA <-> H+ + NADH + Acetoacetyl-CoA | cytosol | 1.1.1.35 | NZ_CP043808_1_235633_234791 or NZ_CP043808_1_659720_661366 | -
acetyl-CoA:propanoyl-CoA 2-C-acetyltransferase | Acetyl-CoA + Propionyl-CoA <-> CoA + 2-Methylacetoacetyl-CoA | cytosol | 2.3.1.9, 2.3.1.16 | NZ_CP043808_1_2551709_2550459 or NZ_CP043808_1_568861_567644 | -
butanoyl-CoA:acetyl-CoA C-butanoyltransferase | Acetyl-CoA + Butyryl-CoA <-> CoA + 3-Oxohexanoyl-CoA | cytosol | 2.3.1.9, 2.3.1.16 | NZ_CP043808_1_2551709_2550459 or NZ_CP043808_1_568861_567644 | -
(S)-Hydroxyhexanoyl-CoA:NAD+ oxidoreductase | NAD + (S)-Hydroxyhexanoyl-CoA <-> H+ + NADH + 3-Oxohexanoyl-CoA | cytosol | 1.1.1.211 | NZ_CP043808_1_235633_234791 or NZ_CP043808_1_659720_661366 | -
Octanoyl-CoA:acetyl-CoA C-acyltransferase | Acetyl-CoA + Octanoyl-CoA <-> CoA + 3-Oxodecanoyl-CoA | cytosol | 2.3.1.9, 2.3.1.16 | NZ_CP043808_1_2551709_2550459 or NZ_CP043808_1_568861_567644 | -
(S)-Hydroxydecanoyl-CoA:NAD+ oxidoreductase | NAD + (S)-Hydroxydecanoyl-CoA <-> H+ + NADH + 3-Oxodecanoyl-CoA | cytosol | 1.1.1.211 | NZ_CP043808_1_235633_234791 or NZ_CP043808_1_659720_661366 | -
myristoyl-CoA:acetylCoA C-myristoyltransferase | Acetyl-CoA + Myristoyl-CoA <-> CoA + 3-Oxopalmitoyl-CoA | cytosol | 2.3.1.9, 2.3.1.16 | NZ_CP043808_1_2551709_2550459 or NZ_CP043808_1_568861_567644 | -
(S)-3-Hydroxyhexadecanoyl-CoA:NAD+ oxidoreductase | NAD + (S)-3-Hydroxyhexadecanoyl-CoA <-> H+ + NADH + 3-Oxopalmitoyl-CoA | cytosol | 1.1.1.211 | NZ_CP043808_1_235633_234791 or NZ_CP043808_1_659720_661366 | -
Decanoyl-CoA:acetyl-CoA C-acyltransferase | Acetyl-CoA + Decanoyl-CoA <-> CoA + 3-Oxododecanoyl-CoA | cytosol | 2.3.1.9, 2.3.1.16 | NZ_CP043808_1_2551709_2550459 or NZ_CP043808_1_568861_567644 | -
(S)-3-Hydroxydodecanoyl-CoA:NAD+ oxidoreductase | NAD + (S)-3-Hydroxydodecanoyl-CoA <-> H+ + NADH + 3-Oxododecanoyl-CoA | cytosol | 1.1.1.211 | NZ_CP043808_1_235633_234791 or NZ_CP043808_1_659720_661366 | -
Hexanoyl-CoA:acetyl-CoA C-acyltransferase | Acetyl-CoA + Hexanoyl-CoA <-> CoA + 3-Oxooctanoyl-CoA | cytosol | 2.3.1.9, 2.3.1.16 | NZ_CP043808_1_2551709_2550459 or NZ_CP043808_1_568861_567644 | -
(S)-Hydroxyoctanoyl-CoA:NAD+ oxidoreductase | NAD + (S)-Hydroxyoctanoyl-CoA <-> H+ + NADH + 3-Oxooctanoyl-CoA | cytosol | 1.1.1.211 | NZ_CP043808_1_235633_234791 or NZ_CP043808_1_659720_661366 | -
rxn03796 | CoA + Benzoyl acetyl-CoA <-> H+ + Acetyl-CoA + Benzoyl-CoA | cytosol | 2.3.1.9, 2.3.1.16 | NZ_CP043808_1_2551709_2550459 or NZ_CP043808_1_568861_567644 | -
Acyl-CoA:acetyl-CoA C-acyltransferase | Acetyl-CoA + Acyl-CoA <-> CoA + 3-Oxoacyl-CoA | cytosol | 2.3.1.9, 2.3.1.16 | NZ_CP043808_1_2551709_2550459 or NZ_CP043808_1_568861_567644 | -
(3S)-3-Hydroxyacyl-CoA:NAD+ oxidoreductase | NAD + (S)-3-Hydroxyacyl-CoA <-> H+ + NADH + 3-Oxoacyl-CoA | cytosol | 1.1.1.211 | NZ_CP043808_1_235633_234791 or NZ_CP043808_1_659720_661366 | -
Lauroyl-CoA:acetyl-CoA C-acyltransferase | Acetyl-CoA + Lauroyl-CoA <-> CoA + 3-Oxotetradecanoyl-CoA | cytosol | 2.3.1.9, 2.3.1.16 | NZ_CP043808_1_2551709_2550459 or NZ_CP043808_1_568861_567644 | -
(S)-3-Hydroxytetradecanoyl-CoA:NAD+ oxidoreductase | H+ + NADH + 3-Oxotetradecanoyl-CoA -> NAD + (S)-3-Hydroxytetradecanoyl-CoA | cytosol | 1.1.1.211 | NZ_CP043808_1_235633_234791 or NZ_CP043808_1_659720_661366 | -
(S)-3-Hydroxytetradecanoyl-CoA hydro-lyase | (S)-3-Hydroxytetradecanoyl-CoA <-> H2O + (2E)-Tetradecenoyl-CoA | cytosol | 4.2.1.17 | - | -
Tetradecanoyl-CoA:(acceptor) 2,3-oxidoreductase | H+ + FAD + Myristoyl-CoA <-> FADH2 + (2E)-Tetradecenoyl-CoA | cytosol | 1.3.8.8 | NZ_CP043808_1_2920676_2922568 | -
rxn07681 | Acetyl-CoA + OPC6-CoA <-> CoA + 3-Oxo-OPC8-CoA | cytosol | 2.3.1.9, 2.3.1.16 | NZ_CP043808_1_2551709_2550459 or NZ_CP043808_1_568861_567644 | -
rxn07680 | NAD + 3-Hydroxy-OPC8-CoA <-> H+ + NADH + 3-Oxo-OPC8-CoA | cytosol | 1.1.1.211 | NZ_CP043808_1_235633_234791 or NZ_CP043808_1_659720_661366 | -
rxn07685 | Acetyl-CoA + OPC4-CoA <-> CoA + 3-Oxo-OPC6-CoA | cytosol | 2.3.1.9, 2.3.1.16 | NZ_CP043808_1_2551709_2550459 or NZ_CP043808_1_568861_567644 | -
rxn07684 | NAD + 3-Hydroxy-OPC6-CoA <-> H+ + NADH + 3-Oxo-OPC6-CoA | cytosol | 1.1.1.211 | NZ_CP043808_1_235633_234791 or NZ_CP043808_1_659720_661366 | -
rxn07689 | Acetyl-CoA + (+)-7-Isojasmonic acid CoA <-> CoA + 3-Oxo-OPC4-CoA | cytosol | 2.3.1.9, 2.3.1.16 | NZ_CP043808_1_2551709_2550459 or NZ_CP043808_1_568861_567644 | -
rxn07688 | NAD + 3-Hydroxy-OPC4-CoA <-> H+ + NADH + 3-Oxo-OPC4-CoA | cytosol | 1.1.1.211 | NZ_CP043808_1_235633_234791 or NZ_CP043808_1_659720_661366 | -
rxn07727 | Acetyl-CoA + (4Z,7Z,10Z,13Z,16Z,19Z)-Docosahexaenoyl-CoA <-> CoA + (6Z,9Z,12Z,15Z,18Z,21Z)-3-Oxotetracosahexa-6,9,12,15,18,21-enoyl-CoA | cytosol | 2.3.1.9, 2.3.1.16 | NZ_CP043808_1_2551709_2550459 or NZ_CP043808_1_568861_567644 | -
rxn07726 | NAD + (6Z,9Z,12Z,15Z,18Z,21Z)-3-Hydroxytetracosahexa-6,9,12,15,18,21- enoyl-CoA <-> H+ + NADH + (6Z,9Z,12Z,15Z,18Z,21Z)-3-Oxotetracosahexa-6,9,12,15,18,21-enoyl-CoA | cytosol | 1.1.1.211 | NZ_CP043808_1_235633_234791 or NZ_CP043808_1_659720_661366 | -
rxn07743 | Acetyl-CoA + (4Z,7Z,10Z,13Z,16Z)-Docosapentaenoyl-CoA <-> CoA + (6Z,9Z,12Z,15Z,18Z)-3-Oxotetracosapenta-6,9,12,15,18-enoyl-CoA | cytosol | 2.3.1.9, 2.3.1.16 | NZ_CP043808_1_2551709_2550459 or NZ_CP043808_1_568861_567644 | -
rxn07742 | NAD + (6Z,9Z,12Z,15Z,18Z)-3-Hydroxytetracosapenta-6,9,12,15,18-enoyl-CoA <-> H+ + NADH + (6Z,9Z,12Z,15Z,18Z)-3-Oxotetracosapenta-6,9,12,15,18-enoyl-CoA | cytosol | 1.1.1.211 | NZ_CP043808_1_235633_234791 or NZ_CP043808_1_659720_661366 | -
7-methyl-3-oxo-6-octenoyl-CoA:acetyl-CoA C-acyltransferase | CoA + 7-Methyl-3-oxo-6-octenoyl-CoA <-> Acetyl-CoA + 5-Methylhex-4-enoyl-CoA | cytosol | 2.3.1.9, 2.3.1.16 | NZ_CP043808_1_2551709_2550459 or NZ_CP043808_1_568861_567644 | -
3-methylcrotonyl-CoA:acetyl-CoA C-acyltransferase | CoA + 5-Methyl-3-oxo-4-hexenoyl-CoA <-> H+ + Acetyl-CoA + Dimethylacryloyl-CoA | cytosol | 2.3.1.9, 2.3.1.16 | NZ_CP043808_1_2551709_2550459 or NZ_CP043808_1_568861_567644 | -
3-Hydroxyisopentyl-CoA hydro-lyase | 3-Hydroxyisovaleryl-CoA <-> H2O + H+ + Dimethylacryloyl-CoA | cytosol | 4.2.1.17 | - | -
Butanoate:CoA ligase (AMP-forming) | ATP + CoA + Butyrate -> PPi + H+ + AMP + Butyryl-CoA | cytosol | 6.2.1.3 | NZ_CP043808_1_2898746_2900320 | -
Palmitate:CoA ligase (AMP-forming) | ATP + CoA + Palmitate -> PPi + H+ + AMP + Palmitoyl-CoA | cytosol | 6.2.1.3 | NZ_CP043808_1_2898746_2900320 | -
Palmitoyl-CoA:oxygen 2-oxidoreductase | H+ + FAD + Palmitoyl-CoA -> FADH2 + (2E)-Hexadecenoyl-CoA | cytosol | 1.3.8.8 | NZ_CP043808_1_2920676_2922568 | -
(S)-3-Hydroxyhexadecanoyl-CoA hydro-lyase | (S)-3-Hydroxyhexadecanoyl-CoA <-> H2O + (2E)-Hexadecenoyl-CoA | cytosol | 4.2.1.17 | - | -
2-Methylpropanoyl-CoA:oxygen 2,3-oxidoreductase | O2 + 2 Isobutyryl-CoA -> 2 H2O + 2 Methacrylyl-CoA | cytosol | 1.3.8.1 | NZ_CP043808_1_2920676_2922568 | -
(S)-3-Hydroxyisobutyryl-CoA hydro-lyase | H2O + Methacrylyl-CoA <-> (S)-3-Hydroxyisobutyryl-CoA | cytosol | 4.2.1.17 | - | -
Enoyl-CoA hydratase | H2O + H+ + Methacrylyl-CoA <-> 3-Hydroxyisobutyryl-CoA | cytosol | 4.2.1.17 | - | -
(S)-3-Hydroxybutanoyl-CoA hydro-lyase | (S)-3-Hydroxybutyryl-CoA <-> H2O + Crotonyl-CoA | cytosol | 4.2.1.150 | - | -
Butanoyl-CoA:oxygen 2-oxidoreductase | Crotonyl-CoA + FADH2 -> H+ + FAD + Butyryl-CoA | cytosol | 1.3.8.1 | NZ_CP043808_1_2920676_2922568 | -
(3R)-3-Hydroxybutanoyl-CoA hydro-lyase | (R)-3-Hydroxybutanoyl-CoA <-> H2O + Crotonyl-CoA | cytosol | 4.2.1.150 | - | -
rxn03874 | H2O + H+ + Crotonyl-CoA <-> 3-Hydroxybutanoyl-CoA | cytosol | 4.2.1.150 | - | -
3-Hydroxypropionyl-CoA hydro-lyase | 3-Hydroxypropanoyl-CoA <-> H2O + Acrylyl-CoA | cytosol | 4.2.1.17 | - | -
(S)-2-methylbutanoyl-CoA:oxygen 2,3-oxidoreductase | O2 + 2 2-Methylbutyryl-CoA -> 2 H2O + 2 Tiglyl-CoA | cytosol | 1.3.8.1 | NZ_CP043808_1_2920676_2922568 | -
(2S,3S)-3-Hydroxy-2-methylbutanoyl-CoA hydro-liase | 2-methyl-3-hydroxy-butyryl-CoA <-> H2O + Tiglyl-CoA | cytosol | 4.2.1.17 | - | -
Enoyl-CoA-hydratase-1 | H2O + H+ + Tiglyl-CoA <-> 3-Hydroxy-2-methyl-butyryl-CoA | cytosol | 4.2.1.17 | - | -
3-cis-Dodecenoyl-CoA delta3-cis-delta2-trans-isomerase | (3Z)-Dodecenoyl-CoA <-> H+ + (2E)-Dodecenoyl-CoA | cytosol | 5.3.3.8 | - | -
Lauroyl-CoA:(acceptor) 2,3-oxidoreductase | H+ + FAD + Lauroyl-CoA <-> FADH2 + (2E)-Dodecenoyl-CoA | cytosol | 1.3.8.8 | NZ_CP043808_1_2920676_2922568 | -
(S)-3-Hydroxydodecanoyl-CoA hydro-lyase | (S)-3-Hydroxydodecanoyl-CoA <-> H2O + (2E)-Dodecenoyl-CoA | cytosol | 4.2.1.17 | - | -
(S)-Hydroxydecanoyl-CoA hydro-lyase | (S)-Hydroxydecanoyl-CoA <-> H2O + (2E)-Decenoyl-CoA | cytosol | 4.2.1.17 | - | -
Decanoyl-CoA:(acceptor) 2,3-oxidoreductase | H+ + FAD + Decanoyl-CoA <-> FADH2 + (2E)-Decenoyl-CoA | cytosol | 1.3.8.8 | NZ_CP043808_1_2920676_2922568 | -
(S)-Hydroxyoctanoyl-CoA hydro-lyase | (S)-Hydroxyoctanoyl-CoA <-> H2O + (2E)-Octenoyl-CoA | cytosol | 4.2.1.17 | - | -
Octanoyl-CoA:oxygen 2-oxidoreductase | H+ + FAD + Octanoyl-CoA <-> FADH2 + (2E)-Octenoyl-CoA | cytosol | 1.3.8.8 | NZ_CP043808_1_2920676_2922568 | -
(S)-Hydroxyhexanoyl-CoA hydro-lyase | (S)-Hydroxyhexanoyl-CoA <-> H2O + (2E)-Hexenoyl-CoA | cytosol | 4.2.1.17 | - | -
Hexanoyl-CoA:(acceptor) 2,3-oxidoreductase | H+ + FAD + Hexanoyl-CoA <-> FADH2 + (2E)-Hexenoyl-CoA | cytosol | 1.3.8.8 | NZ_CP043808_1_2920676_2922568 | -
cis,cis-3,6-Dodecadienoyl-CoA delta3-cis-delta2-trans-isomerase | cis,cis-3,6-Dodecadienoyl-CoA <-> trans,cis-Lauro-2,6-dienoyl-CoA | cytosol | 5.3.3.8 | - | -
3alpha,7alpha,24-trihydroxy-5beta-cholestanoyl-CoA:NAD+ oxidoreductase | NAD + 3alpha,7alpha,24-Trihydroxy-5beta-cholestanoyl-CoA <-> H+ + NADH + 3alpha,7alpha-Dihydroxy-5beta-24-oxocholestanoyl-CoA | cytosol | 1.1.1.35 | NZ_CP043808_1_235633_234791 or NZ_CP043808_1_659720_661366 | -
acetyl-CoA C-acyltransferase, putative / 3-ketoacyl-CoA thiolase, putative | CoA + 3alpha,7alpha-Dihydroxy-5beta-24-oxocholestanoyl-CoA -> Propionyl-CoA + Chenodeoxyglycocholoyl-CoA | cytosol | 2.3.1.9, 2.3.1.16 | NZ_CP043808_1_2551709_2550459 or NZ_CP043808_1_568861_567644 | -
3alpha,7alpha,12alpha,24-tetrahydroxy-5beta-cholestanoyl-CoA:NAD+ oxidoreductase | NAD + 3alpha,7alpha,12alpha,24-Tetrahydroxy-5beta-cholestanoyl-CoA <-> H+ + NADH + 3alpha,7alpha,12alpha-Trihydroxy-5beta-24-oxocholestanoyl-CoA | cytosol | 1.1.1.35 | NZ_CP043808_1_235633_234791 or NZ_CP043808_1_659720_661366 | -
3alpha,7alpha,12alpha,24-tetrahydroxy-5beta-cholestanoyl-CoA:NAD+ oxidoreductase | NAD + (24R,25R)-3alpha,7alpha,12alpha,24-Tetrahydroxy-5beta-cholestan-26- oyl-CoA <-> H+ + NADH + 3alpha,7alpha,12alpha-Trihydroxy-5beta-24-oxocholestanoyl-CoA | cytosol | 1.1.1.35 | NZ_CP043808_1_235633_234791 or NZ_CP043808_1_659720_661366 | -
(3S)-3-Hydroxyacyl-CoA:NAD+ oxidoreductase | NAD + (Hydroxymethylphenyl)succinyl-CoA <-> H+ + NADH + Benzoylsuccinyl-CoA | cytosol | 1.1.1.35 | NZ_CP043808_1_235633_234791 or NZ_CP043808_1_659720_661366 | -
cis-2-Methyl-5-isopropylhexa-2,5-dienoyl-CoA hydro-lyase | H2O + cis-2-Methyl-5-isopropylhexa-2,5-dienoyl-CoA <-> 3-Hydroxy-2,6-dimethyl-5-methylene-heptanoyl-CoA | cytosol | 4.2.1.17 | - | -
trans-2-Methyl-5-isopropylhexa-2,5-dienoyl-CoA hydro-lyase | H2O + trans-2-Methyl-5-isopropylhexa-2,5-dienoyl-CoA <-> 3-Hydroxy-2,6-dimethyl-5-methylene-heptanoyl-CoA | cytosol | 4.2.1.17 | - | -
(S)-3-hydroxyacyl-CoA:NAD+ oxidoreductase | H+ + NADH + 3-Oxoadipyl-CoA -> NAD + (3S)-3-Hydroxyadipyl-CoA | cytosol | 1.1.1.35 | NZ_CP043808_1_235633_234791 or NZ_CP043808_1_659720_661366 | -
(3S)-3-hydroxyacyl-CoA hydro-lyase | H2O + 5-Carboxy-2-pentenoyl-CoA <-> H+ + (3S)-3-Hydroxyadipyl-CoA | cytosol | 4.2.1.17 | - | -
FACOAL140(ISO) | ATP + CoA + fa1 -> PPi + AMP + fa1coa | cytosol | 6.2.1.3 | NZ_CP043808_1_2898746_2900320 | -
FACOAL150(anteiso) | ATP + CoA + fa4 -> PPi + AMP + fa4coa | cytosol | 6.2.1.3 | NZ_CP043808_1_2898746_2900320 | -
FACOAL150(ISO) | ATP + CoA + fa3 -> PPi + AMP + fa3coa | cytosol | 6.2.1.3 | NZ_CP043808_1_2898746_2900320 | -
FACOAL160(ISO) | ATP + CoA + fa6 -> PPi + AMP + fa6coa | cytosol | 6.2.1.3 | NZ_CP043808_1_2898746_2900320 | -
FACOAL170(anteiso) | ATP + CoA + fa12 -> PPi + AMP + fa12coa | cytosol | 6.2.1.3 | NZ_CP043808_1_2898746_2900320 | -
FACOAL170(ISO) | ATP + CoA + fa11 -> PPi + AMP + fa11coa | cytosol | 6.2.1.3 | NZ_CP043808_1_2898746_2900320 | -
acyl-coenzyme A ligase | ATP + CoA + Myristic acid -> PPi + H+ + AMP + Myristoyl-CoA | cytosol | 6.2.1.3 | NZ_CP043808_1_2898746_2900320 | -
(3S)-3-Hydroxyacyl-CoA hydro-lyase | (S)-3-Hydroxyacyl-CoA <-> H2O + trans-2-Enoyl-CoA | cytosol | 4.2.1.17 | - | -
(3R)-3-Hydroxyacyl-CoA hydro-lyase | (R)-3-Hydroxyacyl-CoA <-> H2O + cis-2,3-Dehydroacyl-CoA | cytosol | 4.2.1.17 | - | -
rxn07679 | 3-Hydroxy-OPC8-CoA <-> H2O + trans-2-Enoyl-OPC8-CoA | cytosol | 4.2.1.17 | - | -
rxn07683 | 3-Hydroxy-OPC6-CoA <-> H2O + trans-2-Enoyl-OPC6-CoA | cytosol | 4.2.1.17 | - | -
rxn07687 | 3-Hydroxy-OPC4-CoA <-> H2O + trans-2-Enoyl-OPC4-CoA | cytosol | 4.2.1.17 | - | -
3-hydroxy-5-methylhex-4-enoyl-CoA hydro-lyase | H2O + (2E)-5-Methylhexa-2,4-dienoyl-CoA <-> 3-Hydroxy-5-methylhex-4-enoyl-CoA | cytosol | 4.2.1.17 | - | -
3-hydroxy-5-methylhex-4-enoyl-CoA:NAD+ oxidoreductase | NAD + 3-Hydroxy-5-methylhex-4-enoyl-CoA <-> H+ + NADH + 5-Methyl-3-oxo-4-hexenoyl-CoA | cytosol | 1.1.1.35 | NZ_CP043808_1_235633_234791 or NZ_CP043808_1_659720_661366 | -
3-hydroxyacyl-CoA dehydratase (3-hydroxyoctadecanoyl-CoA) | (S)-3-Hydroxyoctadecanoyl-CoA <-> H2O + (2E)-Octadecenoyl-CoA | cytosol | 4.2.1.17 | - | -
fatty-acid-CoA ligase (decanoate transport via vectoral Co-A coupling) | ATP [cytosol] + CoA [cytosol] + H+ [extracellular space] + Decanoate [extracellular space] -> PPi [cytosol] + 2 H+ [cytosol] + AMP [cytosol] + Decanoyl-CoA [cytosol] | several | 6.2.1.3 | NZ_CP043808_1_2898746_2900320 | -
fatty-acid-CoA ligase (dodecanoate transport via vectoral Co-A coupling) | ATP [cytosol] + CoA [cytosol] + H+ [extracellular space] + ddca [extracellular space] -> PPi [cytosol] + 2 H+ [cytosol] + AMP [cytosol] + Lauroyl-CoA [cytosol] | several | 6.2.1.3 | NZ_CP043808_1_2898746_2900320 | -
fatty-acid-CoA ligase (tetradecanoate transport via vectoral Co-A coupling) | ATP [cytosol] + CoA [cytosol] + H+ [extracellular space] + Myristic acid [extracellular space] -> PPi [cytosol] + 2 H+ [cytosol] + AMP [cytosol] + Myristoyl-CoA [cytosol] | several | 6.2.1.3 | NZ_CP043808_1_2898746_2900320 | -
fatty-acid-CoA ligase (tetradecenoate transport via vectoral Co-A coupling) | ATP [cytosol] + CoA [cytosol] + H+ [extracellular space] + tetradecenoate [extracellular space] -> PPi [cytosol] + H+ [cytosol] + AMP [cytosol] + Tetradecenoyl-CoA [cytosol] | several | 6.2.1.3 | NZ_CP043808_1_2898746_2900320 | -
tetradecenoyl-coa cis-trans isomerization | Tetradecenoyl-CoA -> H+ + (2E)-Tetradecenoyl-CoA | cytosol | 5.3.3.8 | - | -
fatty-acid-CoA ligase (hexadecanoate transport via vectoral Co-A coupling) | ATP [cytosol] + CoA [cytosol] + H+ [extracellular space] + Palmitate [extracellular space] -> PPi [cytosol] + 2 H+ [cytosol] + AMP [cytosol] + Palmitoyl-CoA [cytosol] | several | 6.2.1.3 | NZ_CP043808_1_2898746_2900320 | -
fatty-acid-CoA ligase (hexadecenoate transport via vectoral Co-A coupling) | ATP [cytosol] + CoA [cytosol] + H+ [extracellular space] + hexadecenoate [extracellular space] -> PPi [cytosol] + H+ [cytosol] + AMP [cytosol] + Hexadecenoyl-CoA [cytosol] | several | 6.2.1.3 | NZ_CP043808_1_2898746_2900320 | -
hexadecenoyl-coa cis-trans isomerization | Hexadecenoyl-CoA -> H+ + (2E)-Hexadecenoyl-CoA | cytosol | 5.3.3.8 | - | -
fatty-acid-CoA ligase (octadecanoate transport via vectoral Co-A coupling) | ATP [cytosol] + CoA [cytosol] + H+ [extracellular space] + ocdca [extracellular space] -> PPi [cytosol] + 2 H+ [cytosol] + AMP [cytosol] + strcoa [cytosol] | several | 6.2.1.3 | NZ_CP043808_1_2898746_2900320 | -
fatty-acid-CoA ligase (octadecenoate transport via vectoral Co-A coupling) | ATP [cytosol] + CoA [cytosol] + H+ [extracellular space] + octadecenoate [extracellular space] -> PPi [cytosol] + H+ [cytosol] + AMP [cytosol] + Octadecenoyl-CoA [cytosol] | several | 6.2.1.3 | NZ_CP043808_1_2898746_2900320 | -
Octadecenoyl-coa cis-trans isomerization | Octadecenoyl-CoA -> (2E)-Octadecenoyl-CoA | cytosol | 5.3.3.8 | - | -
fatty-acid-CoA ligase (hexanoate transport via vectoral Co-A coupling) | ATP [cytosol] + CoA [cytosol] + H+ [extracellular space] + Hexanoate [extracellular space] -> PPi [cytosol] + 2 H+ [cytosol] + AMP [cytosol] + Hexanoyl-CoA [cytosol] | several | 6.2.1.3 | NZ_CP043808_1_2898746_2900320 | -
fatty-acid-CoA ligase (octanoate transport via vectoral Co-A coupling) | ATP [cytosol] + CoA [cytosol] + H+ [extracellular space] + octanoate [extracellular space] -> PPi [cytosol] + 2 H+ [cytosol] + AMP [cytosol] + Octanoyl-CoA [cytosol] | several | 6.2.1.3 | NZ_CP043808_1_2898746_2900320 | -
3-hydroxyacyl-CoA dehydrogenase (3-oxooctadecanoyl-CoA) | NAD + (S)-3-Hydroxyoctadecanoyl-CoA -> H+ + NADH + 3-Oxostearoyl-CoA | cytosol | 1.1.1.35 | NZ_CP043808_1_235633_234791 or NZ_CP043808_1_659720_661366 | -
3-ketoacyl-CoA thiolase | CoA + 3-Oxostearoyl-CoA -> H+ + Acetyl-CoA + Palmitoyl-CoA | cytosol | 2.3.1.9, 2.3.1.16 | NZ_CP043808_1_2551709_2550459 or NZ_CP043808_1_568861_567644 | -
octanoyl-CoA ligase | ATP + CoA + octanoate -> PPi + H+ + AMP + Octanoyl-CoA | cytosol | 6.2.1.3 | NZ_CP043808_1_2898746_2900320 | -
fatty-acid--CoA ligase (octadecynoate) | ATP + CoA + octadecynoate -> PPi + AMP + Octadecynoyl-CoA | cytosol | 6.2.1.3 | NZ_CP043808_1_2898746_2900320 | -
acyl-coenzyme A ligase | ATP + CoA + ocdca -> PPi + H+ + AMP + strcoa | cytosol | 6.2.1.3 | NZ_CP043808_1_2898746_2900320 | -
acyl-coenzyme A ligase | ATP + CoA + ddca -> PPi + H+ + AMP + Lauroyl-CoA | cytosol | 6.2.1.3 | NZ_CP043808_1_2898746_2900320 | -
fatty-acid--CoA ligase (decanoate), peroxisomal | ATP + CoA + Decanoate -> PPi + H+ + AMP + Decanoyl-CoA | cytosol | 6.2.1.3 | NZ_CP043808_1_2898746_2900320 | -
fatty-acid--CoA ligase (Iso-C16:1) | ATP + CoA + Fatty acid (Iso-C16:1) <-> PPi + H+ + AMP + Iso-C16:1 CoA | cytosol | 6.2.1.3 | NZ_CP043808_1_2898746_2900320 | -
fatty-acid--CoA ligase (anteiso-C17:1) | ATP + CoA + Fatty acid (Anteiso-C17:1) <-> PPi + H+ + AMP + Anteiso-C17:1 CoA | cytosol | 6.2.1.3 | NZ_CP043808_1_2898746_2900320 | -
fatty-acid--CoA ligase (Iso-C17:1) | ATP + CoA + Fatty acid (Iso-C17:1) <-> PPi + H+ + AMP + Iso-C17:1 CoA | cytosol | 6.2.1.3 | NZ_CP043808_1_2898746_2900320 | -
fatty-acid--CoA ligase (Iso-C14:0) | ATP + CoA + fa1 -> PPi + AMP + Iso-C14:0 CoA | cytosol | 6.2.1.3 | NZ_CP043808_1_2898746_2900320 | -
fatty-acid--CoA ligase (anteiso-C15:0) | ATP + CoA + fa4 -> PPi + AMP + Anteiso-C15:0 CoA | cytosol | 6.2.1.3 | NZ_CP043808_1_2898746_2900320 | -
fatty-acid--CoA ligase (Iso-C15:0) | ATP + CoA + fa3 -> PPi + AMP + Iso-C15:0 CoA | cytosol | 6.2.1.3 | NZ_CP043808_1_2898746_2900320 | -
fatty-acid--CoA ligase (Iso-C16:0) | ATP + CoA + fa6 -> PPi + AMP + Iso-C16:0 CoA | cytosol | 6.2.1.3 | NZ_CP043808_1_2898746_2900320 | -
fatty-acid--CoA ligase (Iso-C17:0) | ATP + CoA + fa11 -> PPi + AMP + Iso-C17:0 CoA | cytosol | 6.2.1.3 | NZ_CP043808_1_2898746_2900320 | -
acyl coa transferase (c18:1(c9)) | ATP + CoA + Oleate -> PPi + H+ + AMP + cis-octadec-9-enoyl-coa | cytosol | 6.2.1.3 | NZ_CP043808_1_2898746_2900320 | -
3-Hydroxy-2-methylpropanoate:NAD+ oxidoreductase | NAD + (2R)-3-hydroxy-2-methylpropanoate <-> H+ + NADH + (2S)-2-methyl-3-oxopropanoate | cytosol | 1.1.1.35 | NZ_CP043808_1_235633_234791 or NZ_CP043808_1_659720_661366 | -

Genes: NZ_CP043808_1_1685026_1683836, NZ_CP043808_1_2551709_2550525, NZ_CP043808_1_568861_567644, NZ_CP043808_1_2551709_2550459, NZ_CP043808_1_2920676_2922568, NZ_CP043808_1_2898746_2900320, NZ_CP043808_1_235633_234791, NZ_CP043808_1_659720_661366